One subsystem of iJNP4SB_ME_simplified (SBGlab/PET2PHA), a genome-scale metabolic model of Pseudomonas putida KT2440: 25 reactions and 16 genes.
The model file names no subsystems; reactions are grouped by the subsystem or pathway that their identifiers have in BiGG, VMH, KEGG or MetaCyc, so a group may be only a fragment of its pathway.

1. catechol 2 3 dioxygenase, EC 1.13.11.2
   O2 + Catechol -> 2 Hydroxymuconate semialdehyde  (cytosol)
   Genes: pWW0_097 Closed in the default model.

2. 2 Hydroxymuconate semialdehyde, EC 1.2.1.85
   H2O + Nicotinamide adenine dinucleotide + 2 Hydroxymuconate semialdehyde -> 3 H + Nicotinamide adenine dinucleotide reduced + 2_Hydroxymuconate  (cytosol)
   Genes: pWW0_096 Closed in the default model.

3. 4 oxalocrotonate tautomerase, EC 5.3.2.6
   2_Hydroxymuconate <-> 4_oxalocrotonate  (cytosol)
   Genes: pWW0_090 or PP_2504

4. 4 oxalocrotonate decarboxylase
   H + 4_oxalocrotonate -> CO2 + 2 Oxopent 4 enoate  (cytosol)
   Genes: pWW0_091 Closed in the default model.

5. 2 hydroxymuconic semi aldehyde, EC 3.7.1.9
   H2O + 2 Hydroxymuconate semialdehyde -> 2 H + 2 Oxopent 4 enoate + Formate  (cytosol)
   Genes: pWW0_095 Closed in the default model.

6. toluene monooxygenase pWW0, EC 1.14.13.-, 1.14.13.
   H + O2 + Nicotinamide adenine dinucleotide reduced + m_Xylene -> H2O + 3 methylbenzyl alcohol + Nicotinamide adenine dinucleotide  (cytosol)
   Genes: pWW0_129 and pWW0_130 Closed in the default model.

7. Benzyl alcohol dehydrogenase, EC 1.1.1.21, 1.1.1.90
   3 methylbenzyl alcohol + Nicotinamide adenine dinucleotide -> H + 3_Methylbenzaldehyde + Nicotinamide adenine dinucleotide reduced  (cytosol)
   Genes: pWW0_128 Closed in the default model.

8. Benzaldehyde dehydrogenase, EC 1.2.1.28, 1.2.1.3, 1.2.1.7
   H2O + Nicotinamide adenine dinucleotide + 3_Methylbenzaldehyde -> 2 H + Nicotinamide adenine dinucleotide reduced + m_toluate  (cytosol)
   Genes: pWW0_131 Closed in the default model.

9. benzoate 1 2 dioxygenase, EC 1.14.12.-, 1.14.12.10
   H + O2 + Nicotinamide adenine dinucleotide reduced + m_toluate -> Nicotinamide adenine dinucleotide + 1 2 Dihydroxy 3 methylcyclohexa 3 5 dienecarboxylate  (cytosol)
   Genes: pWW0_102 and pWW0_101 and pWW0_100 Closed in the default model.

10. 1 2 dihydrodihydroxybenzoate dehydrogenase, EC 1.3.1.-
   Nicotinamide adenine dinucleotide + 1 2 Dihydroxy 3 methylcyclohexa 3 5 dienecarboxylate -> CO2 + Nicotinamide adenine dinucleotide reduced + 3_Methylcatechol  (cytosol)
   Genes: pWW0_099 Closed in the default model.

11. catechol 2 3 dioxygenase m xylene, EC 1.13.11.-, 1.13.11.2, 1.13.11.39
   O2 + 3_Methylcatechol -> H + 2 Hydroxy 6 keto 2 4 heptadienoate  (cytosol)
   Genes: pWW0_097 Closed in the default model.

12. 2 hydroxymuconic semi aldehyde m xylene, EC 3.7.1, 3.7.1.-
   H2O + 2 Hydroxy 6 keto 2 4 heptadienoate -> H + Acetate + 2 Hydroxy 2 4 pentadienoate  (cytosol)
   Genes: pWW0_095 Closed in the default model.

13. toluene monooxygenase pWW0, EC 1.14.13.-, 1.14.13.
   H + O2 + Nicotinamide adenine dinucleotide reduced + p_methyltoluene -> H2O + Nicotinamide adenine dinucleotide + 4 methylbenzyl alcohol  (cytosol)
   Genes: pWW0_129 and pWW0_130 Closed in the default model.

14. Benzyl alcohol dehydrogenase, EC 1.1.1.21, 1.1.1.90
   Nicotinamide adenine dinucleotide + 4 methylbenzyl alcohol -> H + Nicotinamide adenine dinucleotide reduced + p_methylbenzaldehyde  (cytosol)
   Genes: pWW0_128 Closed in the default model.

15. Benzaldehyde dehydrogenase, EC 1.2.1.28, 1.2.1.3, 1.2.1.7
   H2O + Nicotinamide adenine dinucleotide + p_methylbenzaldehyde -> 2 H + Nicotinamide adenine dinucleotide reduced + p_toluate  (cytosol)
   Genes: pWW0_131 Closed in the default model.

16. benzoate 1 2 dioxygenase, EC 1.14.12.-, 1.14.12.10
   H + O2 + Nicotinamide adenine dinucleotide reduced + p_toluate -> Nicotinamide adenine dinucleotide + cis 1 2 Dihydroxy 4 methylcyclohexa 3 5 diene 1 carboxylate  (cytosol)
   Genes: pWW0_102 and pWW0_101 and pWW0_100 Closed in the default model.

17. 1 2 dihydrodihydroxybenzoate dehydrogenase, EC 1.3.1.67
   Nicotinamide adenine dinucleotide + cis 1 2 Dihydroxy 4 methylcyclohexa 3 5 diene 1 carboxylate -> CO2 + Nicotinamide adenine dinucleotide reduced + 4_Methylcatechol  (cytosol)
   Genes: pWW0_099 Closed in the default model.

18. catechol 2 3 dioxygenase, EC 1.13.11.2
   O2 + 4_Methylcatechol -> H + 2 Hydroxy 5 methyl cis cis muconic semialdehyde  (cytosol)
   Genes: pWW0_097 Closed in the default model.

19. 2 Hydroxymuconate semialdehyde, EC 1.2.1.32, 1.2.1.85
   H2O + Nicotinamide adenine dinucleotide + 2 Hydroxy 5 methyl cis cis muconic semialdehyde -> 2 H + Nicotinamide adenine dinucleotide reduced + 2 Hydroxy 5 methyl cis cis muconate  (cytosol)
   Genes: pWW0_096 Closed in the default model.

20. 4 oxalocrotonate tautomerase pXylene, EC 5.3.2.6
   2 Hydroxy 5 methyl cis cis muconate <-> 2 oxo 5 methyl cis muconate  (cytosol)
   Genes: pWW0_090 or PP_2504

21. 4 oxalocrotonate decarboxylase p xylene, EC 4.1.1.77
   H + 2 oxo 5 methyl cis muconate -> CO2 + 2 Hydroxy cis hex 2 4 dienoate  (cytosol)
   Genes: pWW0_091 Closed in the default model.

22. 2 oxopent 4 enoate hydratase p xylene, EC 4.2.1.132, 4.2.1.80
   H2O + 2 Hydroxy cis hex 2 4 dienoate -> 4 Hydroxy 2 oxohexanoic acid  (cytosol)
   Genes: pWW0_094 Closed in the default model.

23. 4 hydroxy 2 oxopentanoate aldolase p xylene, EC 4.1.2, 4.1.2.n4, 4.1.3.39
   4 Hydroxy 2 oxohexanoic acid -> Pyruvate + Propanal  (cytosol)
   Genes: pWW0_092 Closed in the default model.

24. 2 hydroxymuconic semi aldehyde p xylene, EC 3.7.1.9
   H2O + 2 Hydroxy 5 methyl cis cis muconic semialdehyde -> H + 2 Hydroxy cis hex 2 4 dienoate + Formate  (cytosol)
   Genes: pWW0_095 Closed in the default model.

25. toluene monooxygenase pWW0, EC 1.14.13, 1.14.13.
   H + O2 + Nicotinamide adenine dinucleotide reduced + Toluene -> H2O + Nicotinamide adenine dinucleotide + Benzyl_alcohol  (cytosol)
   Genes: pWW0_129 and pWW0_130 Closed in the default model.

Subsystem: Aromatic Compounds Degradation, Toluene Pathway